One subsystem of 1358.0 (lanl/friendlyNets), a genome-scale metabolic model of Lactococcus lactis: 17 reactions and 16 genes.
The model file names no subsystems; reactions are grouped by the subsystem or pathway that their identifiers have in BiGG, VMH, KEGG or MetaCyc, so a group may be only a fragment of its pathway.

reaction | equation | compartment | EC | gene rule | PMID
ATP:D-ribose 5-phosphotransferase | D-Ribose + ATP => ADP + H+ + ribose-5-phosphate | cytosol | 2.7.1.15 | WP_010906072.1 | -
D-ribose-5-phosphate aldose-ketose-isomerase | ribose-5-phosphate <=> D-Ribulose5-phosphate | cytosol | 5.3.1.6 | WP_003132023.1 or WP_229037044.1 | -
D-Ribulose-5-phosphate 3-epimerase | D-Ribulose5-phosphate <=> D-Xylulose5-phosphate | cytosol | 5.1.3.1 | WP_004254883.1 | -
D-Xylulose 5-phosphate D-glyceraldehyde-3-phosphate-lyase (adding phosphate; acetyl-phosphate-forming) | Phosphate + D-Xylulose5-phosphate => H2O + Glyceraldehyde3-phosphate + Acetylphosphate | cytosol | 4.1.2.22, 4.1.2.9 | WP_058203006.1 | -
2-dehydro-3-deoxy-D-gluconate-6-phosphate D-glyceraldehyde-3-phosphate-lyase | 2-Keto-3-deoxy-6-phosphogluconate <=> Pyruvate + Glyceraldehyde3-phosphate | cytosol | 4.1.2.-, 4.1.2.14 | WP_003129420.1 | -
2-deoxy-D-ribose-5-phosphate acetaldehyde-lyase (D-glyceraldehyde-3-phosphate-forming) | deoxyribose-5-phosphate <=> Acetaldehyde + Glyceraldehyde3-phosphate | cytosol | 4.1.2.4 | WP_003130468.1 | -
Sedoheptulose-7-phosphate:D-glyceraldehyde-3-phosphate glycolaldehyde transferase | Sedoheptulose7-phosphate + Glyceraldehyde3-phosphate <=> ribose-5-phosphate + D-Xylulose5-phosphate | cytosol | 2.2.1.1 | WP_029344136.1 | -
ATP:D-ribose-5-phosphate diphosphotransferase | ATP + ribose-5-phosphate <=> AMP + H+ + PRPP | cytosol | 2.7.6.1 | WP_012898422.1 or WP_011835531.1 | -
D-Ribose 1,5-phosphomutase | Ribose 1-phosphate <=> ribose-5-phosphate | cytosol | 5.4.2.2, 5.4.2.7 | WP_004255006.1 | -
D-arabino-hex-3-ulose-6-phosphate formaldehyde-lyase (D-ribulose-5-phosphate-forming) | Formaldehyde + D-Ribulose5-phosphate => D-arabino-6-Phospho-hex-3-ulose | cytosol | 4.1.2.43 | - | -
D-arabino-hex-3-ulose-6-phosphate isomerase | D-arabino-6-Phospho-hex-3-ulose => 6-O-phosphonato-beta-D-fructofuranose | cytosol | 5.3.1.27 | - | -
ATP:2-dehydro-3-deoxy-D-gluconate 6-phosphotransferase | 2-keto-3-deoxygluconate + ATP => ADP + H+ + 2-Keto-3-deoxy-6-phosphogluconate | cytosol | 2.7.1.178, 2.7.1.45 | WP_129880967.1 | -
6-Phospho-D-glucono-1,5-lactone lactonohydrolase | 6-phospho-D-glucono-1-5-lactone + H2O => H+ + 6-Phospho-D-gluconate | cytosol | 3.1.1.31 | WP_012898638.1 | -
6-Phospho-D-gluconate:NADP+ 2-oxidoreductase (decarboxylating) | NADP + 6-Phospho-D-gluconate => NADPH + CO2 + D-Ribulose5-phosphate | cytosol | 1.1.1.351, 1.1.1.44 | WP_032398514.1 or WP_003129534.1 | -
2-Deoxy-D-ribose 1-phosphate 1,5-phosphomutase | deoxyribose-1-phosphate <=> deoxyribose-5-phosphate | cytosol | 5.4.2.7 | WP_004255006.1 | -
Deoxyribokinase | ADP + H+ + deoxyribose-5-phosphate <=> Thyminose + ATP | cytosol | 2.7.1.15 | WP_010906072.1 | -
ATP:D-Gluconate 6-phosphotransferase | ATP + GLCN => ADP + H+ + 6-Phospho-D-gluconate | cytosol | 2.7.1.12 | WP_003131772.1 | -

Genes: WP_003129420.1, WP_003132023.1, WP_229037044.1, WP_010906072.1, WP_129880967.1, WP_004254883.1, WP_012898638.1, WP_004255006.1, WP_003130468.1, WP_012898422.1, WP_011835531.1, WP_032398514.1, WP_003129534.1, WP_058203006.1, WP_029344136.1, WP_003131772.1

Subsystem: Pentose phosphate pathway